One subsystem of AGORA2 Staphylococcus saprophyticus subsp saprophyticus ATCC 15305, a genome-scale metabolic model of Staphylococcus saprophyticus subsp saprophyticus ATCC 15305, version 2.01: 21 reactions and 27 genes.

reaction | equation | compartment | EC | gene rule | PMID
aconitase (half-reaction A, Citrate hydro-lyase) | Citrate <-> cis-Aconitate + H2O | cytosol | 4.2.1.3 | g.966.peg.17 and unknown gene | -
aconitase (half-reaction B, Isocitrate hydro-lyase) | cis-Aconitate + H2O <-> Isocitrate | cytosol | 4.2.1.3 | g.966.peg.17 and unknown gene | -
Isocitrate Dehydrogenase (NADP) | Isocitrate + NADP+ -> 2-Oxoglutarate + CO2 + NADPH | cytosol | 1.1.1.42 | 342451.11.1071_7.peg | -
2-oxoglutarate synthase (rev) | CO2 + Reduced ferredoxin + Succinyl-CoA <-> 2-Oxoglutarate + CoA + Oxidized ferredoxin + H+ | cytosol | 1.2.7.3 | 342451.11.1478_15.peg or 342451.11.1479_14.peg | -
2-oxoglutarate dehydrogenase | 2-Oxoglutarate + H+ + Thiamine diphosphate -> 3-Carboxy-1-hydroxypropyl-ThPP + CO2 | cytosol | 1.2.4.2 | 342451.11.1328_11.peg or 342451.11.1329_12.peg | -
3-Carboxy-1-hydroxypropyl-ThPP:lipoamide | 3-Carboxy-1-hydroxypropyl-ThPP + lipoamide <-> S-Succinyldihydrolipoamide + Thiamine diphosphate | cytosol | 1.2.4.2 | 342451.11.1328_11.peg or 342451.11.1329_12.peg | -
Oxaloacetate synthase, reversible | Citrate + CoA + H+ <-> Acetyl-CoA + H2O + Oxaloacetate | cytosol | 2.3.3.1, 2.3.3.3, 4.1.3.7 | 342451.11.1070.peg | -
Malate Dehydrogenase | L-malate + NAD+ <-> H+ + NADH + Oxaloacetate | cytosol | 1.1.1.299, 1.1.1.37 | 342451.11.1000_38.peg or 342451.11.2020_38.peg | -
ITP oxaloacetate carboxy lyase adding ITP phosphoenolpyruvate forming, irreversible | ITP(3-) + Oxaloacetate -> CO2 + IDP(3-) + Phosphoenolpyruvate | cytosol | - | g.966.peg.655 | -
phosphoenolpyruvate carboxykinase | ATP + Oxaloacetate -> ADP + CO2 + Phosphoenolpyruvate | cytosol | 4.1.1.49 | 342451.11.976_20.peg | -
succinate dehyrdogenase | FADH2 + Ubiquinone-8 <-> FAD + Ubiquinol-8 | cytosol | 1.3.99.1 | (g.966.peg.342 and g.966.peg.127) or g.966.peg.341 | -
fumarate reductase | Fumarate + Ubiquinol-8 -> Ubiquinone-8 + Succinate | cytosol | 1.3.99.1 | - | -
succinate dehydrogenase | FAD + Succinate <-> FADH2 + Fumarate | cytosol | 1.3.5.2 | (g.966.peg.342 and g.966.peg.341 and g.966.peg.127) or g.966.peg.1729 | -
Fumarase | Fumarate + H2O <-> L-malate | cytosol | 4.2.1.2 | 342451.11.943_36.peg | -
(S)-Malate:FAD oxidoreductase, irreversible | FAD + L-malate -> FADH2 + Oxaloacetate | cytosol | - | g.966.peg.764 or g.966.peg.2426 or g.966.peg.1491 | -
Malate dehydrogenase (ubiquinone 8 as acceptor) | L-malate + Ubiquinone-8 -> Oxaloacetate + Ubiquinol-8 | cytosol | 1.1.5.4 | 342451.11.161_40.peg or 342451.11.543_40.peg or 342451.11.84_40.peg | -
Malate dehydrogenase (menaquinone 8 as acceptor) | L-malate + Menaquinone 8 -> Menaquinol 8 + Oxaloacetate | cytosol | 1.1.5.4 | 342451.11.161_40.peg or 342451.11.543_40.peg or 342451.11.84_40.peg | -
succinate dehydrogenase (irreversible) | Ubiquinone-8 + Succinate -> Fumarate + Ubiquinol-8 | cytosol | 1.3.5.2 | 342451.11.1645_28.peg or 342451.11.1646_27.peg or 342451.11.1647_32.peg | -
succinate dehydrogenase (irreversible) (menaquinone8) | Menaquinone 8 + Succinate -> Fumarate + Menaquinol 8 | cytosol | - | 342451.11.1645_28.peg or 342451.11.1646_27.peg or 342451.11.1647_32.peg | -
succinyl-CoA synthetase (ADP-forming) | ATP + CoA + Succinate <-> ADP + phosphate + Succinyl-CoA | cytosol | 6.2.1.5 | 342451.11.1522_20.peg or 342451.11.1523_21.peg | -
succinyl-CoA:enzyme N6-(dihydrolipoyl)lysine S-succinyltransferase, irreversible | dihydrolipoamide + Succinyl-CoA -> S-Succinyldihydrolipoamide + CoA | cytosol | - | 342451.11.1328_11.peg or 342451.11.1329_12.peg | -

Genes: 342451.11.1328_11.peg, 342451.11.1329_12.peg, g.966.peg.17, 342451.11.943_36.peg, 342451.11.1071_7.peg, g.966.peg.764, g.966.peg.2426, g.966.peg.1491, 342451.11.1000_38.peg, 342451.11.2020_38.peg, 342451.11.161_40.peg, 342451.11.543_40.peg, 342451.11.84_40.peg, g.966.peg.655, 342451.11.1070.peg, 342451.11.1478_15.peg, 342451.11.1479_14.peg, 342451.11.976_20.peg, g.966.peg.342, g.966.peg.341, g.966.peg.127, g.966.peg.1729, 342451.11.1645_28.peg, 342451.11.1646_27.peg, 342451.11.1647_32.peg, 342451.11.1522_20.peg, 342451.11.1523_21.peg

Subsystem: Citric acid cycle